Pathway: Biotin metabolism - Pseudomonas putida F1
KEGG pathway ppf00780
Organism: Pseudomonas putida F1 (Prokaryotes > Bacteria > other Gammaproteobacteria > Pseudomonas)
The steps and any description are KEGG's general ones. This genome's genes are matched to them by orthology.
Class: Metabolism > Metabolism of cofactors and vitamins

Biotin (vitamin H or vitamin B7) is the essential cofactor of biotin-dependent carboxylases, such as pyruvate carboxylase and acetyl-CoA carboxylase. Mammals cannot synthesize biotin, while in bacteria, fungi, and plants it is synthesized from pimelate thioester through different pathways. In E. coli and many organisms, pimelate thioester is derived from malonyl-ACP. The pathway starts with the methylation to malonyl-ACP methyl ester, followed by the fatty acid chain elongation cycle to form pimeloyl-ACP methyl ester, which is then demethylated to form pimeloyl-ACP. Pimeloyl-ACP is converted to biotin through the final four steps in the biotin bicyclic ring assembly, which are conserved among biotin-producing organisms. In B. subtilis, biotin is derived from pimeloyl-ACP formed by oxidative cleavage of long-chain acyl-ACPs. Some bacteria synthesize biotin from pimeloyl-CoA derived from pimelate. Biotin is covalently attached to biotin-dependent carboxylase by biotin protein ligase, also known as holocarboxylase synthase in mammals, to form an active holocarboxylase. After degradation of the biotinylated carboxylase into biocytin, it is further degraded by biotinidase to release free biotin, which is recycled in holocarboxylase synthesis. Biotin is catabolized by beta-oxidation of the valeric acid side chain or oxidation of sulfur in the heterocyclic ring.

Biotin biosynthesis, pimeloyl-ACP/CoA => biotin (module M00123, complete in this genome)
(1) Pimeloyl-[acyl-carrier protein] => 8-Amino-7-oxononanoate. Pimeloyl-[acyl-carrier protein] + L-Alanine <=> 8-Amino-7-oxononanoate + Acyl-carrier protein + CO2 (R10124, EC 2.3.1.47). Catalysed by 8-amino-7-oxononanoate synthase: Pput_3920, Pput_0389.
(2) New starting compound: Pimeloyl-CoA => 8-Amino-7-oxononanoate. Pimeloyl-CoA + L-Alanine <=> 8-Amino-7-oxononanoate + CoA + CO2 (R03210, EC 2.3.1.47). Catalysed by 8-amino-7-oxononanoate synthase: Pput_3920, Pput_0389.
(3) 8-Amino-7-oxononanoate => 7,8-Diaminononanoate. S-Adenosyl-L-methionine + 8-Amino-7-oxononanoate <=> S-Adenosyl-4-methylthio-2-oxobutanoate + 7,8-Diaminononanoate (R03231, EC 2.6.1.62). Catalysed by adenosylmethionine---8-amino-7-oxononanoate aminotransferase: Pput_4858.
(4) 7,8-Diaminononanoate => Dethiobiotin. ATP + 7,8-Diaminononanoate + CO2 <=> ADP + Orthophosphate + Dethiobiotin (R03182, EC 6.3.3.3). Catalysed by dethiobiotin synthetase: Pput_0392.
(5) Dethiobiotin => Biotin. Dethiobiotin + Sulfur donor + 2 S-Adenosyl-L-methionine + 2 e- + 2 H+ <=> Biotin + 2 L-Methionine + 2 5'-Deoxyadenosine (R01078, EC 2.8.1.6). Catalysed by biotin synthase: Pput_0388.

Pimeloyl-ACP biosynthesis, BioC-BioH pathway, malonyl-ACP => pimeloyl-ACP (module M00572, partly present)
(1) Malonyl-[acyl-carrier protein] => Malonyl-[acp] methyl ester. S-Adenosyl-L-methionine + Malonyl-[acyl-carrier protein] <=> S-Adenosyl-L-homocysteine + Malonyl-[acp] methyl ester (R09543, EC 2.1.1.197). Catalysed by malonyl-CoA O-methyltransferase: Pput_0391.
(2) Malonyl-[acp] methyl ester => 3-Ketoglutaryl-[acp] methyl ester. Malonyl-[acp] methyl ester + Malonyl-[acyl-carrier protein] <=> 3-Ketoglutaryl-[acp] methyl ester + CO2 + Acyl-carrier protein (R10115, EC 2.3.1.179, 2.3.1.41). Catalysed by 3-oxoacyl-[acyl-carrier-protein] synthase I: Pput_1693; 3-oxoacyl-[acyl-carrier-protein] synthase II: Pput_2422, Pput_3798, Pput_2974, Pput_2975.
(3) 3-Ketoglutaryl-[acp] methyl ester => 3-Hydroxyglutaryl-[acp] methyl ester. 3-Ketoglutaryl-[acp] methyl ester + NADPH + H+ <=> 3-Hydroxyglutaryl-[acp] methyl ester + NADP+ (R10116, EC 1.1.1.100). Catalysed by 3-oxoacyl-[acyl-carrier protein] reductase: Pput_0620, Pput_2972, Pput_3177, Pput_3800, Pput_3860.
(4) 3-Hydroxyglutaryl-[acp] methyl ester => Enoylglutaryl-[acp] methyl ester. 3-Hydroxyglutaryl-[acp] methyl ester <=> Enoylglutaryl-[acp] methyl ester + H2O (R10117, EC 4.2.1.59). Catalysed by 3-hydroxyacyl-[acyl-carrier-protein] dehydratase: Pput_4175.
(5) Enoylglutaryl-[acp] methyl ester => Glutaryl-[acp] methyl ester. Reaction R10118. No gene is listed for this step.
(6) Glutaryl-[acp] methyl ester => 3-Ketopimeloyl-[acp] methyl ester. Glutaryl-[acp] methyl ester + Malonyl-[acyl-carrier protein] <=> 3-Ketopimeloyl-[acp] methyl ester + CO2 + Acyl-carrier protein (R10119, EC 2.3.1.179, 2.3.1.41). Catalysed by 3-oxoacyl-[acyl-carrier-protein] synthase I: Pput_1693; 3-oxoacyl-[acyl-carrier-protein] synthase II: Pput_2422, Pput_3798, Pput_2974, Pput_2975.
(7) 3-Ketopimeloyl-[acp] methyl ester => 3-Hydroxypimeloyl-[acp] methyl ester. 3-Ketopimeloyl-[acp] methyl ester + NADPH + H+ <=> 3-Hydroxypimeloyl-[acp] methyl ester + NADP+ (R10120, EC 1.1.1.100). Catalysed by 3-oxoacyl-[acyl-carrier protein] reductase: Pput_0620, Pput_2972, Pput_3177, Pput_3800, Pput_3860.
(8) 3-Hydroxypimeloyl-[acp] methyl ester => Enoylpimeloyl-[acp] methyl ester. 3-Hydroxypimeloyl-[acp] methyl ester <=> Enoylpimeloyl-[acp] methyl ester + H2O (R10121, EC 4.2.1.59). Catalysed by 3-hydroxyacyl-[acyl-carrier-protein] dehydratase: Pput_4175.
(9) Enoylpimeloyl-[acp] methyl ester => Pimeloyl-[acyl-carrier protein] methyl ester. Reaction R10122. No gene is listed for this step.
(10) Pimeloyl-[acyl-carrier protein] methyl ester => Pimeloyl-[acyl-carrier protein]. Pimeloyl-[acyl-carrier protein] methyl ester + H2O <=> Pimeloyl-[acyl-carrier protein] + Methanol (R09725, EC 3.1.1.85). Catalysed by pimeloyl-[acyl-carrier protein] methyl ester esterase: Pput_0390.

Further reactions
- 8-Amino-7-(carboxyamino)nonanoate => Dethiobiotin. 8-Amino-7-(carboxyamino)nonanoate + ATP <=> Dethiobiotin + ADP + Orthophosphate (R12934, EC 6.3.3.3). Catalysed by dethiobiotin synthetase: Pput_0392.
- Biotin => Biotinyl-5'-AMP. ATP + Biotin <=> Diphosphate + Biotinyl-5'-AMP (R01074, EC 6.3.4.15). Catalysed by BirA family transcriptional regulator, biotin operon repressor / biotin---[acetyl-CoA-carboxylase] ligase: Pput_0470.
- Biotinyl-5'-AMP => Holo-[carboxylase]. Biotinyl-5'-AMP + Apo-[carboxylase] <=> AMP + Holo-[carboxylase] (R05145, EC 6.3.4.15). Catalysed by BirA family transcriptional regulator, biotin operon repressor / biotin---[acetyl-CoA-carboxylase] ligase: Pput_0470.

Compounds on the reference map, across all species
L-Lysine; Urea; Biotin; 7,8-Diaminononanoate; Pimeloyl-CoA; 8-Amino-7-oxononanoate; Malonyl-[acyl-carrier protein]; Biotinyl-CoA; Dethiobiotin; Pimelate; Biocytin; Biotinyl-5'-AMP; Holo-[carboxylase]; Malonyl-[acp] methyl ester; Pimeloyl-[acyl-carrier protein]; Pimeloyl-[acyl-carrier protein] methyl ester; 3-Ketoglutaryl-[acp] methyl ester; 3-Hydroxyglutaryl-[acp] methyl ester; Enoylglutaryl-[acp] methyl ester; Glutaryl-[acp] methyl ester; 3-Ketopimeloyl-[acp] methyl ester; 3-Hydroxypimeloyl-[acp] methyl ester; Enoylpimeloyl-[acp] methyl ester; Bisnorbiotin; Tetranorbiotin; Biotin sulfoxide; Biotin sulfone; Long-chain acyl-[acyl-carrier protein]; 8-Amino-7-(carboxyamino)nonanoate

Modules complete in this genome
- Biotin biosynthesis, pimeloyl-ACP/CoA => biotin (M00123)

Related pathways
- Fatty acid biosynthesis; Lysine degradation
